butanol and isobutanol biosynthesis (engineered) in an organism or community that the file does not name
Subsystem of miBC2022_Adlercreutzia_murintestinalis_DSM112345-draft (thh32/MiMiC2), a genome-scale metabolic model of an organism or community that the file does not name. It holds 5 reactions and 3 genes.

- Pyruvate + H+ + TPP -> CO2 + 2-Hydroxyethyl-ThPP in the cytosol. pyruvate:thiamin diphosphate acetaldehydetransferase (decarboxylating) (EC 2.2.1.6, 4.1.3.18), encoded by NODE_6_length_107690_cov_14.744919_83811_82117.
- NAD + D-erythro-3-Methylmalate -> CO2 + NADH + 2-Oxobutyrate in the cytosol. (2R,3S)-3-methylmalate:NAD+ oxidoreductase (EC 1.1.1.85), encoded by NODE_4_length_115704_cov_15.008121_27924_28997.
- NAD + Glycerol <-> H+ + NADH + D-Glyceraldehyde in the cytosol. Glycerol:NAD+ oxidoreductase (EC 1.1.1.21, 1.1.1.139), encoded by NODE_10_length_88145_cov_15.528648_11182_11967.
- NAD + 3-Isopropylmalate <-> H+ + NADH + 2-isopropyl-3-oxosuccinate in the cytosol. 3-Isopropylmalate:NAD+ oxidoreductase (EC 1.1.1.85), encoded by NODE_4_length_115704_cov_15.008121_27924_28997.
- NAD + 3-Isopropylmalate -> CO2 + NADH + 4MOP in the cytosol. 3-isopropylmalate dehydrogenase (EC 1.1.1.85), encoded by NODE_4_length_115704_cov_15.008121_27924_28997.